One subsystem of 699034.5.definedminimal (emmamglass/reconstructor), a genome-scale metabolic model of an organism or community that the file does not name: 9 reactions and 10 genes.
The model file names no subsystems; reactions are grouped by the subsystem or pathway that their identifiers have in BiGG, VMH, KEGG or MetaCyc, so a group may be only a fragment of its pathway.
Gene identifiers with a prefix, such as rsa:RSal33209_0845, appear to be sequence matches in KEGG and can belong to other species.

1. Hydorogen-peroxide:hydrogen-peroxide oxidoreductase, EC 1.11.1.21, 1.11.1.6
   2 3-Hydroxyanthranilate + 4 O2 => 2 O2- + Cinnavalininate + 2 H2O2 + 2 H+  (cytosol)
   Genes: rsa:RSal33209_0845

2. 3-Indoleacetonitrile aminohydrolase, EC 3.5.5.1
   3-Indoleacetonitrile + 2 H2O <=> Indoleacetate + NH3  (cytosol)
   Genes: lrs:PX52LOC_04805 or cdc:CD196_2686

3. Indole-3-acetaldehyde:NAD+ oxidoreductase, EC 1.2.1.3
   Indoleacetaldehyde + H2O + NAD <=> NADH + 2 H+ + Indoleacetate  (cytosol)
   Genes: cdc:CD196_2070

4. Indole Acetamide Hydrolase, EC 3.5.1.4
   Indole-3-acetamide + H2O => NH3 + Indoleacetate  (cytosol)
   Genes: fbt:D770_25305 or vei:Veis_0353 or lagg:B0E33_10030

5. Arylformamidase, EC 3.5.1.9
   N-Formylkynurenine + H2O <=> L-Kynurenine + Formate + H+  (cytosol)
   Genes: pdc:CDIF630_02175

6. Aryl-formylamine amidohydrolase, EC 3.5.1.9
   5-Hydroxy-N-formylkynurenine + H2O <=> 5-Hydroxykynurenine + Formate + H+  (cytosol)
   Genes: pdc:CDIF630_02175

7. N-Formylanthranilate amidohydrolase, EC 3.5.1.9
   Formylanthranilate + H2O <=> Formate + H+ + Anthranilate  (cytosol)
   Genes: pdc:CDIF630_02175

8. 2-Aminomuconate Aminohydrolase, EC 3.5.99.5
   o-Aminomuconate + H2O => 4-Oxalocrotonate + NH3  (cytosol)
   Genes: mau:Micau_4936 or sufl:FIL70_14010

9. 5-Hydroxyindoleacetaldehyde:NAD+ oxidoreductase, EC 1.2.1.3
   5-Hydroxyindoleacetaldehyde + H2O + NAD <=> 5-Hydroxyindoleacetate + NADH + 2 H+  (cytosol)
   Genes: cdc:CD196_2070

Genes: rsa:RSal33209_0845, lrs:PX52LOC_04805, cdc:CD196_2686, fbt:D770_25305, vei:Veis_0353, lagg:B0E33_10030, pdc:CDIF630_02175, mau:Micau_4936, sufl:FIL70_14010, cdc:CD196_2070

Subsystem: Tryptophan metabolism